Cardiolipin Biosynthesis CL(8:0/20:0/i-21:0/24:0) (SMP0245921)

Organism: Homo sapiens
Category: Metabolic

Summary:
Cardiolipin (CL) is an important component of the inner mitochondrial membrane where it constitutes about 20% of the total lipid composition. It is essential for the optimal function of numerous enzymes that are involved in mitochondrial energy metabolism (Wikipedia). Cardiolipin biosynthesis occurs mainly in the mitochondria, but there also exists an alternative synthesis route for CDP-diacylglycerol that takes place in the endoplasmic reticulum. This second route may supplement this pathway. All membrane-localized enzymes are coloured dark green in the image. First, dihydroxyacetone phosphate (or glycerone phosphate) from glycolysis is used by the cytosolic enzyme glycerol-3-phosphate dehydrogenase [NAD(+)] to synthesize sn-glycerol 3-phosphate. Second, the mitochondrial outer membrane enzyme glycerol-3-phosphate acyltransferase esterifies an acyl-group to the sn-1 position of sn-glycerol 3-phosphate to form 1-acyl-sn-glycerol 3-phosphate (lysophosphatidic acid or LPA). Third, the enzyme 1-acyl-sn-glycerol-3-phosphate acyltransferase converts LPA into phosphatidic acid (PA or 1,2-diacyl-sn-glycerol 3-phosphate) by esterifying an acyl-group to the sn-2 position of the glycerol backbone. PA is then transferred to the inner mitochondrial membrane to continue cardiolipin synthesis. Fourth, magnesium-dependent phosphatidate cytidylyltransferase catalyzes the conversion of PA into CDP-diacylglycerol. Fifth, CDP-diacylglycerol--glycerol-3-phosphate 3-phosphatidyltransferase synthesizes phosphatidylglycerophosphate (PGP). Sixth, phosphatidylglycerophosphatase and protein-tyrosine phosphatase dephosphorylates PGP to form phosphatidylglycerol (PG). Last, cardiolipin synthase catalyzes the synthesis of cardiolipin by transferring a phosphatidyl group from a second CDP-diacylglycerol to PG. It requires a divalent metal cation cofactor.

Reactions among these elements:
1. Dihydroxyacetone phosphate + NADH => Glycerol 3-phosphate + NAD; catalysed by Glycerol-3-phosphate dehydrogenase [NAD(+)], cytoplasmic (GPD1)
2. Octanoyl-CoA + Glycerol 3-phosphate => Coenzyme A + LysoPA(8:0/0:0); catalysed by Glycerol-3-phosphate acyltransferase (GPAM)

Proteins:
Glycerol-3-phosphate dehydrogenase [NAD(+)], cytoplasmic (GPD1, P21695); 1-Acyl-sn-glycerol-3-phosphate acyltransferase epsilon (AGPAT5, Q9NUQ2); Phosphatidate cytidylyltransferase 2 (CDS2, O95674); CDP-diacylglycerol--glycerol-3-phosphate 3-phosphatidyltransferase, mitochondrial (PGS1, Q32NB8); Phosphatidylglycerophosphatase and protein-tyrosine phosphatase 1 (PTPMT1, Q8WUK0); Cardiolipin synthase (CRLS1, Q9UJA2); Glycerol-3-phosphate acyltransferase

Genes in the diagram:
GPAM

Metabolites:
Coenzyme A; Cytidine monophosphate; Cytidine triphosphate; Dihydroxyacetone phosphate; Eicosanoyl-CoA; Glycerol 3-phosphate; Hydrogen Ion; LysoPA(8:0/0:0); NAD; NADH; Octanoyl-CoA; PA(8:0/20:0); PG(16:0/16:0); Phosphate; Pyrophosphate; Water

References:
PMID 16678169, PMID 21173190, PMID 22409430, PMID 16460752, PMID 24549054, PMID 7772607, PMID 14702039, PMID 17974005